A KEGG organism pathway
Organism: Escherichia coli K-12 MG1655 (Prokaryotes > Bacteria > Enterobacteria > Escherichia)

[Reactions]
  3-Oxo-OPC8-CoA => OPC6-CoA. OPC6-CoA + Acetyl-CoA <=> CoA + 3-Oxo-OPC8-CoA (R07891, EC 2.3.1.16). Catalysed by acetyl-CoA acyltransferase: fadI (b2342), fadA (b3845).
  3-Oxo-OPC6-CoA => OPC4-CoA. OPC4-CoA + Acetyl-CoA <=> CoA + 3-Oxo-OPC6-CoA (R07895, EC 2.3.1.16). Catalysed by acetyl-CoA acyltransferase: fadI, fadA.
  3-Oxo-OPC4-CoA => (+)-7-Isojasmonic acid CoA. (+)-7-Isojasmonic acid CoA + Acetyl-CoA <=> CoA + 3-Oxo-OPC4-CoA (R07899, EC 2.3.1.16). Catalysed by acetyl-CoA acyltransferase: fadI, fadA.
  Phosphatidylcholine => (9Z,12Z,15Z)-Octadecatrienoic acid. Phosphatidylcholine + H2O <=> 1-Acyl-sn-glycero-3-phosphocholine + (9Z,12Z,15Z)-Octadecatrienoic acid (R07859, EC 3.1.1.4). Catalysed by phospholipase A1/A2: pldA (b3821).
  Phosphatidylcholine => (9Z,12Z,15Z)-Octadecatrienoic acid. Phosphatidylcholine + H2O <=> 2-Acyl-sn-glycero-3-phosphocholine + (9Z,12Z,15Z)-Octadecatrienoic acid (R07860, EC 3.1.1.32). Catalysed by phospholipase A1/A2: pldA.

[Compounds on the reference map, across all species]
Phosphatidylcholine; (9S,13S,15Z)-12-Oxophyto-10,15-dienoate; (9Z,15Z)-(13S)-12,13-Epoxyoctadeca-9,11,15-trienoic acid; (9S,13S,15Z)-12-Oxo-10,11-dihydrophyto-15-enoate; 13(S)-HPOT; (9Z,12Z,15Z)-Octadecatrienoic acid; (-)-Jasmonic acid; 3-Hexenol; Methyl jasmonate; Stearidonic acid; Traumatic acid; Traumatin; 3-Hexenal; 12-Oxo-9(Z)-dodecenoic acid; 13(S)-HOT; (+)-7-Isojasmonic acid; (+)-7-Isomethyljasmonate; Etherolenic acid; Colnelenic acid; 9(S)-HPOT; 9-Oxononanoic acid; 3,6-Nonadienal; 9,10-EOT; 10-OPDA; 9(S)-HOT; OPC8-CoA; trans-2-Enoyl-OPC8-CoA; 3-Oxo-OPC8-CoA; OPC6-CoA; trans-2-Enoyl-OPC6-CoA; 3-Oxo-OPC6-CoA; OPC4-CoA; trans-2-Enoyl-OPC4-CoA; 3-Oxo-OPC4-CoA; (+)-7-Isojasmonic acid CoA; 2(R)-HPOT; 2(R)-HOT; Heptadecatrienal; Norlinolenic acid; Volicitin; 17-Hydroxylinolenic acid; (3Z)-Hex-3-en-1-yl acetate; 9-Hydroxy-12-oxo-10(E),15(Z)-octadecadienoic acid; 9-Hydroxy-12-oxo-15(Z)-octadecenoic acid

This pathway is alpha-Linolenic acid metabolism - Escherichia coli K-12 MG1655.
KEGG pathway eco00592
Class: Metabolism > Lipid metabolism

[References]
  Schilmiller AL et al. Functional diversification of acyl-coenzyme A oxidases in jasmonic acid biosynthesis and action. Plant Physiol 143:812-24 (2007) doi:10.1104/pp.106.092916
  Cruz Castillo M et al. Gene-specific involvement of beta-oxidation in wound-activated responses in Arabidopsis. Plant Physiol 135:85-94 (2004) doi:10.1104/pp.104.039925
  Truman W et al. Arabidopsis systemic immunity uses conserved defense signaling pathways and is mediated by jasmonates. Proc Natl Acad Sci U S A 104:1075-80 (2007) doi:10.1073/pnas.0605423104
  Kuroda H et al. Identification and functional analyses of two cDNAs that encode fatty acid 9-/13-hydroperoxide lyase (CYP74C) in rice. Biosci Biotechnol Biochem 69:1545-54 (2005) doi:10.1271/bbb.69.1545
  Hamberg M. Hidden stereospecificity in the biosynthesis of divinyl ether fatty acids. FEBS J 272:736-43 (2005) doi:10.1111/j.1742-4658.2004.04510.x
  Hamberg M et al. Activation of the fatty acid alpha-dioxygenase pathway during bacterial infection of tobacco leaves. Formation of oxylipins protecting against cell death. J Biol Chem 278:51796-805 (2003) doi:10.1074/jbc.M310514200
  Creelman RA and Mulpuri R. The Oxylipin Pathway in Arabidopsis The Arabidopsis Book 1:e0012 (2002) doi:10.1199/tab.0012
